One subsystem of 1262919.0 (lanl/friendlyNets), a genome-scale metabolic model of Prevotella sp. CAG:1092: 5 reactions and 2 genes.
The model file names no subsystems; reactions are grouped by the subsystem or pathway that their identifiers have in BiGG, VMH, KEGG or MetaCyc, so a group may be only a fragment of its pathway.

- L-Isoleucine + 2-Oxoglutarate ⇌ 3MOP + L-Glutamate in the cytosol. L-Isoleucine:2-oxoglutarate aminotransferase (EC 2.6.1.42), encoded by CCZ13387.1.
- L-Valine + 2-Oxoglutarate ⇌ L-Glutamate + 3-Methyl-2-oxobutanoate in the cytosol. L-Valine:2-oxoglutarate aminotransferase (EC 2.6.1.42, 2.6.1.6), encoded by CCZ13387.1.
- 2-Oxoglutarate + L-Leucine ⇌ 4MOP + L-Glutamate in the cytosol. L-Leucine:2-oxoglutarate aminotransferase (EC 2.6.1.42, 2.6.1.6, 2.6.1.67), encoded by CCZ13387.1.
- Methacrylyl-CoA + H2O ⇌ (S)-3-Hydroxyisobutyryl-CoA in the cytosol. (S)-3-Hydroxyisobutyryl-CoA hydro-lyase (EC 4.2.1.17), encoded by CCZ11490.1.
- 2-methyl-3-hydroxy-butyryl-CoA ⇌ Tiglyl-CoA + H2O in the cytosol. (2S,3S)-3-Hydroxy-2-methylbutanoyl-CoA hydro-liase (EC 4.2.1.17), encoded by CCZ11490.1.

Genes: CCZ13387.1, CCZ11490.1

Subsystem: Valine, leucine and isoleucine degradation